One subsystem of blankName (saracardoso/Metabolic_Models), a genome-scale metabolic model of Homo sapiens: 8 reactions and 205 genes.

- [protein]-omega-N-(ADP-D-ribosyl)-L-arginine + H2O → [protein]-L-arginine + ADP-ribose in the cytosol. MAR07624 (EC 3.2.2.19), encoded by ADPRH. KEGG R07626; MetaNetX MNXR111228. Closed in the default model.
- [protein]-L-arginine + H2O → [protein]-L-citrulline + NH4+ in the cytosol. MAR07622 (EC 3.5.3.15), encoded by PADI2 or PADI3 or PADI1 or PADI4 or PADI6. KEGG R02621; MetaNetX MNXR107622. Closed in the default model.
- [protein]-L-citrulline + H2O → [protein] + citrulline in the cytosol. MAR09735, no gene assigned. Closed in the default model.
- [protein] + asparagine → [protein]-L-asparagine + H2O in the cytosol. MAR07282, no gene assigned. Closed in the default model.
- [protein] + arginine → [protein]-L-arginine + H2O in the cytosol. MAR07621, no gene assigned. Closed in the default model.
- H2O + N(omega)-(ADP-D-ribosyl)-L-arginine → ADP-ribose + arginine in the cytosol. MAR07626 (EC 3.2.2.19), encoded by ADPRH. KEGG R01886; MetaNetX MNXR107218. Closed in the default model.
- [protein]-L-tyrosine + ATP → [protein]-tyrosine-phosphate + ADP + H+ in the cytosol. MAR07617 (EC 2.7.10.1, 2.7.10.2, 2.7.12.1, 2.7.12.2), encoded by (ERBB2 and EGFR) or (MAP2K2 and MAP2K1) or (PTK2B and EPHA1 and LCK) or (FLT4 and KDR) or FGR or MATK or DYRK4 or BTK or FYN or CLK1 or INSRR or MUSK or MAP2K3 or EPHA3 or ROS1 or STYK1 or TNK2 or LTK or ERBB3 or MAP2K4 or TIE1 or FGFR2 or FGFR3 or TESK2 or EPHA8 or TXK or MAP2K7 or FGFR1 or EPHA6 or TYRO3 or JAK2 or ABL1 or PTK6 or HCK or BMX or FLT1 or CSK or DYRK1B or TYK2 or JAK3 or MET or EPHB6 or TESK1 or MAP2K6 or FRK or PTK7 or TTK or CLK4 or ITK or PDGFRB or ZAP70 or EPHA4 or TEK or FLT3 or SRMS or DYRK2 or EPHB2 or PDGFRA or EPHA7 or TEC or BLK or MAP2K5 or IGF1R or NTRK3 or LMTK3 or EPHA2 or ABL2 or DYRK3 or EPHA5 or NTRK2 or FER or MERTK or EPHB1 or KIT or DYRK1A or FGFR4 or JAK1 or DDR2 or RYK or MST1R or LMTK2 or SYK or RET or AXL or SPRYD3 or PBK or ROR2 or PTK2 or ALK or INSR or PEAK1 or TNK1 or YES1 or CLK2 or ERBB4 or CLK3 or FES or CSF1R or EPHB3 or EPHA10 or ROR1 or EPHB4 or SRC or NTRK1 or DDR1 or INSL3 or LYN or PRAG1. KEGG R02584; MetaNetX MNXR107595. Closed in the default model.
- [protein]-tyrosine-phosphate + H2O → [protein]-L-tyrosine + Pi in the cytosol. MAR07618 (EC 3.1.3.48), encoded by PTPRN or PTPRU or EYA2 or PTPN3 or PTPN21 or PTPN18 or PTPN23 or CDC14A or DUSP13B or PTPRH or PTPRC or CDC14B or DUSP12 or SSH1 or PTPN4 or MTMR3 or CDKN3 or CDC25B or EYA1 or PTPRS or PTPRZ1 or DUSP3 or PTPMT1 or PTPN5 or DUSP16 or PTPN6 or PTP4A1 or EYA4 or EPM2A or DUSP22 or DNAJC6 or DUSP1 or DUSP4 or PTPRB or PTPN12 or STYXL1 or DUSP9 or PTPRE or PTPRA or DUSP26 or PTPN22 or DUSP5 or DUSP6 or SSH2 or PTPRF or DUSP10 or ACP1 or PTPN7 or DUSP11 or PTPRG or PTPRJ or DUSP15 or PTPRO or PTPN14 or PTPRK or PTPRR or PTPRD or PTPRN2 or DUSP2 or PTPDC1 or EYA3 or CDC25C or DUSP23 or DUSP19 or PTPN13 or CDC25A or DUSP7 or DUSP18 or PTPN9 or FRMPD2 or SSH3 or PTPRM or PTPN2 or PTPN11 or PTP4A2 or PTP4A3 or DUSP8 or DUSP28 or DUSP29 or DUSP21 or PTPRT or PTPN1 or STYXL2 or CHMP4A or TPTE or DUSP14. KEGG R02585; MetaNetX MNXR107596. Closed in the default model.

Subsystem: Protein modification